A KEGG organism pathway
Organism: Lysinibacillus sp. Ag94 (Prokaryotes > Bacteria > Bacilli > Lysinibacillus)
Genes are placed on KEGG's reference pathway by orthology. The organism may not use every step.
Only part of this genome's gene assignments is listed here.

## Reaction sequence 1 (genes listed for only part of it)
1. 3-Methyl-2-oxobutanoic acid + Acetyl-CoA => alpha-Isopropylmalate. Reaction R01213.
2. alpha-Isopropylmalate <=> (2R,3S)-3-Isopropylmalate. alpha-Isopropylmalate <=> 2-Isopropylmaleate + H2O (R03968, EC 4.2.1.33). Catalysed by 3-isopropylmalate/(R)-2-methylmalate dehydratase large subunit: leuC (MY533_12740); 3-isopropylmalate/(R)-2-methylmalate dehydratase small subunit: leuD (MY533_12735). Then: (2R,3S)-3-Isopropylmalate <=> 2-Isopropylmaleate + H2O (R04001, EC 4.2.1.33). Catalysed by 3-isopropylmalate/(R)-2-methylmalate dehydratase large subunit: leuC; 3-isopropylmalate/(R)-2-methylmalate dehydratase small subunit: leuD.
3. (2R,3S)-3-Isopropylmalate => 4-Methyl-2-oxopentanoate. (2R,3S)-3-Isopropylmalate + NAD+ <=> (2S)-2-Isopropyl-3-oxosuccinate + NADH + H+ (R04426, EC 1.1.1.85). Catalysed by 3-isopropylmalate dehydrogenase: leuB (MY533_12745). Then: 4-Methyl-2-oxopentanoate + CO2 <=> (2S)-2-Isopropyl-3-oxosuccinate (R01652). Non-enzymatic.

## Reaction sequence 2 (genes listed for only part of it)
1. Pyruvate => (S)-2-Acetolactate. (S)-2-Acetolactate + CO2 <=> 2 Pyruvate (R00226, EC 2.2.1.6). Catalysed by acetolactate synthase I/II/III large subunit: ilvB (MY533_12765); acetolactate synthase I/III small subunit: ilvN (MY533_12760).
2. (S)-2-Acetolactate <=> 3-Hydroxy-3-methyl-2-oxobutanoic acid (R05071, EC 1.1.1.86). Catalysed by ketol-acid reductoisomerase: ilvC (MY533_12755).
3. 3-Hydroxy-3-methyl-2-oxobutanoic acid <=> (R)-2,3-Dihydroxy-3-methylbutanoate. (R)-2,3-Dihydroxy-3-methylbutanoate + NADP+ <=> 3-Hydroxy-3-methyl-2-oxobutanoic acid + NADPH + H+ (R04440, EC 1.1.1.86). Catalysed by ketol-acid reductoisomerase: ilvC.
* Alternative to steps 2-3: (S)-2-Acetolactate => (R)-2,3-Dihydroxy-3-methylbutanoate. (R)-2,3-Dihydroxy-3-methylbutanoate + NADP+ <=> (S)-2-Acetolactate + NADPH + H+ (R04439, EC 1.1.1.86). Catalysed by ketol-acid reductoisomerase: ilvC.
4. (R)-2,3-Dihydroxy-3-methylbutanoate => 3-Methyl-2-oxobutanoic acid. (R)-2,3-Dihydroxy-3-methylbutanoate <=> 3-Methyl-2-oxobutanoic acid + H2O (R04441, EC 4.2.1.9). Catalysed by dihydroxy-acid dehydratase: ilvD (MY533_12770).
5. 3-Methyl-2-oxobutanoic acid => L-Valine. Reaction R01214.
6. New starting compound: 2-Oxobutanoate => (S)-2-Aceto-2-hydroxybutanoate. Pyruvate + 2-Oxobutanoate <=> (S)-2-Aceto-2-hydroxybutanoate + CO2 (R08648, EC 2.2.1.6). Catalysed by acetolactate synthase I/II/III large subunit: ilvB; acetolactate synthase I/III small subunit: ilvN.
7. (S)-2-Aceto-2-hydroxybutanoate <=> (R)-3-Hydroxy-3-methyl-2-oxopentanoate (R05069, EC 1.1.1.86). Catalysed by ketol-acid reductoisomerase: ilvC.
8. (R)-3-Hydroxy-3-methyl-2-oxopentanoate <=> (R)-2,3-Dihydroxy-3-methylpentanoate. (R)-2,3-Dihydroxy-3-methylpentanoate + NADP+ <=> (R)-3-Hydroxy-3-methyl-2-oxopentanoate + NADPH + H+ (R05068, EC 1.1.1.86). Catalysed by ketol-acid reductoisomerase: ilvC.
9. (R)-2,3-Dihydroxy-3-methylpentanoate => (S)-3-Methyl-2-oxopentanoic acid. (R)-2,3-Dihydroxy-3-methylpentanoate <=> (S)-3-Methyl-2-oxopentanoic acid + H2O (R05070, EC 4.2.1.9). Catalysed by dihydroxy-acid dehydratase: ilvD.
10. (S)-3-Methyl-2-oxopentanoic acid => L-Isoleucine. Reaction R02199.

## Reaction sequence 3 (genes listed for only part of it)
1. Pyruvate => (R)-2-Methylmalate. Reaction R07399.
2. (R)-2-Methylmalate => 2-Methylmaleate. (R)-2-Methylmalate <=> 2-Methylmaleate + H2O (R03896, EC 4.2.1.35). Catalysed by 3-isopropylmalate/(R)-2-methylmalate dehydratase large subunit: leuC; 3-isopropylmalate/(R)-2-methylmalate dehydratase small subunit: leuD.
3. 2-Methylmaleate => D-erythro-3-Methylmalate. 2-Methylmaleate + H2O <=> D-erythro-3-Methylmalate (R03898, EC 4.2.1.35). Catalysed by 3-isopropylmalate/(R)-2-methylmalate dehydratase large subunit: leuC; 3-isopropylmalate/(R)-2-methylmalate dehydratase small subunit: leuD.
4. D-erythro-3-Methylmalate => 2-Oxobutanoate. 2-Oxobutanoate + CO2 + NADH + H+ <=> D-erythro-3-Methylmalate + NAD+ (R00994, EC 1.1.1.85). Catalysed by 3-isopropylmalate dehydrogenase: leuB.

Name of this pathway: Valine, leucine and isoleucine biosynthesis - Lysinibacillus sp. Ag94
KEGG pathway lyq00290
Class: Metabolism > Amino acid metabolism

## Modules complete in this genome
* Leucine biosynthesis, 2-oxoisovalerate => 2-oxoisocaproate (M00432)
